Purine metabolism in an organism or community that the file does not name
Subsystem of model (segrelab/GEM-hot1a3), a genome-scale metabolic model of an organism or community that the file does not name. It holds 73 reactions and 58 genes.
The model file names no subsystems; reactions are grouped by the subsystem or pathway that their identifiers have in BiGG, VMH, KEGG or MetaCyc, so a group may be only a fragment of its pathway.

1. XTP pyrophosphohydrolase (rxn01962_c0), EC 3.6.1.-, 3.6.1.19, 3.6.1.66
   H2O + XTP → PPi + 2 H+ + XMP  (cytosol)
   Genes: ACZ81_RS04510
   Rhea 28613, 28611; KEGG R02720; MetaNetX MNXR102051, MNXR138659

2. Xanthosine-5'-phosphate:L-glutamine amido-ligase (AMP-forming) (rxn00917_c0), EC 6.3.5.2
   H2O + ATP + L-Glutamine + XMP → PPi + AMP + L-Glutamate + 3 H+ + GMP  (cytosol)
   Genes: ACZ81_RS13425 or ACZ81_RS13425
   Rhea 11683, 11681; KEGG R01231; MetaNetX MNXR100384, MNXR138486

3. Guanosine 5'-monophosphate phosphohydrolase (rxn00913_c0), EC 3.1.3.5
   H2O + GMP → Phosphate + Guanosine  (cytosol)
   Genes: ACZ81_RS03135 or (ACZ81_RS04010 and ACZ81_RS02275)
   Rhea 27717, 27715; KEGG R01227; MetaNetX MNXR100381

4. Guanosine ribohydrolase (rxn01226_c0), EC 3.2.2.8, 3.2.2.1
   H2O + Guanosine ⇌ D-Ribose + Guanine  (cytosol)
   Genes: ACZ81_RS14570
   Rhea 30774, 30772; KEGG R01677; MetaNetX MNXR100392

5. Xanthosine ribohydrolase (rxn01545_c0), EC 3.2.2.8, 3.2.2.1
   H2O + Xanthosine ⇌ D-Ribose + XAN  (cytosol)
   Genes: ACZ81_RS14570
   Rhea 27995, 27997; KEGG R02143; MetaNetX MNXR105245

6. Inosine ribohydrolase (rxn01299_c0), EC 3.2.2.1, 3.2.2.8, 3.2.2.2
   H2O + Inosine ⇌ D-Ribose + HYXN  (cytosol)
   Genes: ACZ81_RS14570
   Rhea 16660, 16658; KEGG R01770; MetaNetX MNXR100844

7. IMP:diphosphate phospho-D-ribosyltransferase (rxn00836_c0), EC 2.4.2.8
   PRPP + HYXN → PPi + H+ + IMP  (cytosol)
   Genes: ACZ81_RS08170
   Rhea 17975, 17976; KEGG R01132; MetaNetX MNXR100752

8. IMP:L-aspartate ligase (GDP-forming) (rxn00838_c0), EC 6.3.4.4
   GTP + L-Aspartate + IMP → Phosphate + GDP + 2 H+ + Adenylosuccinate  (cytosol)
   Genes: ACZ81_RS02370
   Rhea 15756, 15754; KEGG R01135; MetaNetX MNXR95495, MNXR140004

9. N6-(1,2-dicarboxyethyl)AMP AMP-lyase (fumarate-forming) (rxn00800_c0), EC 4.3.2.2
   Adenylosuccinate ⇌ AMP + Fumarate  (cytosol)
   Genes: ACZ81_RS09180 or ACZ81_RS09180
   Rhea 16856; KEGG R01083; MetaNetX MNXR95493, MNXR140008

10. 1-(5'-Phosphoribosyl)-5-amino-4-(N-succinocarboxamide)-imidazole AMP-lyase (rxn03136_c0), EC 4.3.2.2
   SAICAR ⇌ H+ + Fumarate + AICAR  (cytosol)
   Genes: ACZ81_RS09180
   Rhea 23923; KEGG R04559; MetaNetX MNXR95494, MNXR108966

11. 1-(5'-Phosphoribosyl)-5-amino-4-imidazolecarboxamide:pyrophosphate phosphoribosyltransferase (rxn03039_c0), EC 2.4.2.7
   PPi + H+ + AICAR ⇌ PRPP + 5-Amino-4-imidazolecarboxyamide  (cytosol)
   Genes: ACZ81_RS12820
   Rhea 31138; KEGG R04378; MetaNetX MNXR95483

12. AMP:diphosphate phospho-D-ribosyltransferase (rxn00139_c0), EC 2.4.2.7, 2.4.2.8
   PRPP + Adenine → PPi + AMP + H+  (cytosol)
   Genes: ACZ81_RS12820
   Rhea 16612; KEGG R00190; MetaNetX MNXR95482

13. 5-phosphoribosylamine:diphosphate phospho-alpha-D-ribosyltransferase (glutamate-amidating) (rxn00790_c0), EC 2.4.2.14
   H2O + L-Glutamine + PRPP → PPi + L-Glutamate + H+ + 5-Phosphoribosylamine  (cytosol)
   Genes: ACZ81_RS12265
   Rhea 14908; KEGG R01072; MetaNetX MNXR100287

14. 5-Phospho-D-ribosylamine:glycine ligase (ADP-forming) (rxn02895_c0), EC 6.3.4.13
   ATP + Glycine + 5-Phosphoribosylamine → ADP + Phosphate + H+ + GAR  (cytosol)
   Genes: ACZ81_RS19210
   Rhea 17456; KEGG R04144; MetaNetX MNXR103139

15. 10-Formyltetrahydrofolate:5'-phosphoribosylglycinamide formyltransferase (rxn03004_c0), EC 2.1.2.2
   10-Formyltetrahydrofolate + GAR ⇌ H+ + Tetrahydrofolate + N-Formyl-GAR  (cytosol)
   Genes: ACZ81_RS10825
   Rhea 15056; KEGG R04325; MetaNetX MNXR139268

16. 10-Formyltetrahydrofolate:5'-phosphoribosyl-5-amino-4-imidazolecarboxamide formyltransferase (rxn03137_c0), EC 2.1.2.3
   10-Formyltetrahydrofolate + AICAR ⇌ Tetrahydrofolate + FAICAR  (cytosol)
   Genes: ACZ81_RS19200
   Rhea 22195; KEGG R04560; MetaNetX MNXR139287

17. IMP 1,2-hydrolase (decyclizing) (rxn00832_c0), EC 3.5.4.10, 2.1.2.3
   H2O + IMP ⇌ FAICAR  (cytosol)
   Genes: ACZ81_RS19200
   Rhea 18448; KEGG R01127; MetaNetX MNXR100783

18. 5'-Phosphoribosylformylglycinamide:L-glutamine amido-ligase (ADP-forming) (rxn03084_c0), EC 6.3.5.3
   H2O + ATP + L-Glutamine + N-Formyl-GAR → ADP + Phosphate + L-Glutamate + H+ + 5'-Phosphoribosylformylglycinamidine  (cytosol)
   Genes: ACZ81_RS04940
   Rhea 17132; KEGG R04463; MetaNetX MNXR139278, MNXR108904

19. 2-(Formamido)-N1-(5-phosphoribosyl)acetamidine cyclo-ligase (ADP-forming) (rxn02937_c0), EC 6.3.3.1
   ATP + 5'-Phosphoribosylformylglycinamidine → ADP + Phosphate + H+ + AIR  (cytosol)
   Genes: ACZ81_RS10820
   Rhea 23035, 23033; KEGG R04208; MetaNetX MNXR108734, MNXR139261

20. 5-amino-1-(5-phospho-D-ribosyl)imidazole:carbon-dioxide ligase (ADP-forming) (rxn05114_c0), EC 6.3.4.18
   ATP + H2CO3 + AIR → ADP + Phosphate + H+ + 5-phosphoribosyl-5-carboxyaminoimidazole  (cytosol)
   Genes: ACZ81_RS02315
   Rhea 19320, 19318; KEGG R07404; MetaNetX MNXR111053

21. 5-carboxyamino-1-(5-phospho-D-ribosyl)imidazole carboxymutase (rxn05115_c0), EC 5.4.99.18
   5-phosphoribosyl-5-carboxyaminoimidazole ⇌ 5'-Phosphoribosyl-4-carboxy-5-aminoimidazole  (cytosol)
   Genes: ACZ81_RS02310
   Rhea 13196, 13194; KEGG R07405; MetaNetX MNXR95645

22. 1-(5-Phosphoribosyl)-5-amino-4-carboxyimidazole:L-aspartate ligase (ADP-forming) (rxn03147_c0), EC 6.3.2.6
   ATP + L-Aspartate + 5'-Phosphoribosyl-4-carboxy-5-aminoimidazole → ADP + Phosphate + H+ + SAICAR  (cytosol)
   Genes: ACZ81_RS10750
   Rhea 22629, 22631; KEGG R04591; MetaNetX MNXR108987, MNXR103158

23. GMP:diphosphate 5-phospho-alpha-D-ribosyltransferase (rxn00915_c0), EC 2.4.2.22, 2.4.2.7, 2.4.2.8
   PRPP + Guanine → PPi + H+ + GMP  (cytosol)
   Genes: ACZ81_RS08170
   Rhea 25427; KEGG R01229; MetaNetX MNXR100409

24. ATP:GMP phosphotransferase (rxn00239_c0), EC 2.7.4.8
   ATP + H+ + GMP ⇌ ADP + GDP  (cytosol)
   Genes: ACZ81_RS00535
   Rhea 20783; KEGG R00332; MetaNetX MNXR100144

25. Inosine 5'-monophosphate phosphohydrolase (rxn00831_c0), EC 3.1.3.5, 3.1.3.99
   H2O + IMP → Phosphate + Inosine  (cytosol)
   Genes: ACZ81_RS03135 or (ACZ81_RS04010 and ACZ81_RS02275)
   Rhea 27721, 27719; KEGG R01126; MetaNetX MNXR102030

26. IMP:NAD+ oxidoreductase (rxn00834_c0), EC 1.1.1.205
   H2O + NAD + IMP ⇌ NADH + H+ + XMP  (cytosol)
   Genes: ACZ81_RS13430
   Rhea 11711; KEGG R01130; MetaNetX MNXR100830, MNXR138530

27. Xanthosine 5'-phosphate phosphohydrolase (rxn01961_c0), EC 3.1.3.5
   H2O + XMP → Phosphate + Xanthosine  (cytosol)
   Genes: ACZ81_RS03135 or (ACZ81_RS04010 and ACZ81_RS02275)
   Rhea 28531, 28533; KEGG R02719; MetaNetX MNXR102029, MNXR138658

28. hypoxanthine:NAD+ oxidoreductase (rxn01297_c0), EC 1.17.1.4
   H2O + NAD + HYXN ⇌ NADH + H+ + XAN  (cytosol)
   Genes: ACZ81_RS07805 and ACZ81_RS07800
   Rhea 24671, 24673; KEGG R01768; MetaNetX MNXR100747

29. xanthine:NAD+ oxidoreductase (rxn01522_c0), EC 1.1.1.204, 1.17.1.4
   H2O + NAD + XAN → NADH + H+ + Urate  (cytosol)
   Genes: ACZ81_RS07800 and ACZ81_RS07805 and ACZ81_RS14180
   Rhea 16672; KEGG R02103; MetaNetX MNXR105225

30. Guanine aminohydrolase (rxn01225_c0), EC 3.5.4.3
   H2O + H+ + Guanine → NH3 + XAN  (cytosol)
   Genes: ACZ81_RS07780
   Rhea 14668, 14666; KEGG R01676; MetaNetX MNXR100464

31. ATP:AMP phosphotransferase (rxn00097_c0), EC 2.7.4.3
   ATP + AMP + H+ ⇌ 2 ADP  (cytosol)
   Genes: ACZ81_RS12780
   Rhea 12976; KEGG R00127; MetaNetX MNXR95450

32. ATP:GDP phosphotransferase (rxn00237_c0), EC 2.7.4.6
   ATP + GDP ⇌ ADP + GTP  (cytosol)
   Genes: ACZ81_RS13495
   Rhea 27687, 27689; KEGG R00330; MetaNetX MNXR96119

33. Adenosine 5'-monophosphate phosphohydrolase (rxn00132_c0), EC 3.1.3.5
   H2O + AMP → Phosphate + Adenosine  (cytosol)
   Genes: ACZ81_RS03135 or ACZ81_RS19360
   Rhea 29378, 29376; KEGG R00183; MetaNetX MNXR102037

34. Adenosine aminohydrolase (rxn01137_c0), EC 3.5.4.4
   H2O + H+ + Adenosine → NH3 + Inosine  (cytosol)
   Genes: ACZ81_RS14300 and ACZ81_RS15165 and ACZ81_RS07870 and ACZ81_RS07830
   Rhea 24411; KEGG R01560; MetaNetX MNXR95432

35. P1,P4-bis(5'-adenosyl)-tetraphosphate nucleotidebisphosphohydrolase (rxn00095_c0), EC 3.6.1.41
   H2O + AppppA → 2 ADP  (cytosol)
   Genes: ACZ81_RS03480
   Rhea 24255, 24253; KEGG R00125; MetaNetX MNXR95856

36. allantoin transport in via proton symport (rxn05682_c0)
   H+ [extracellular space] + Allantoin [extracellular space] ⇌ H+ [cytosol] + Allantoin [cytosol]
   Genes: ACZ81_RS16570
   MetaNetX MNXR95770

37. GDP phosphohydrolase (rxn00236_c0), EC 3.6.1.6, 3.6.1.5, 3.6.1.42
   H2O + GDP → Phosphate + 2 H+ + GMP  (cytosol)
   Genes: ACZ81_RS02160
   Rhea 22157, 22159; KEGG R00328; MetaNetX MNXR101928

38. ADPribose ribophosphohydrolase (rxn00775_c0), EC 3.6.1.-, 3.6.1.53, 3.6.1.21, 3.6.1.13
   H2O + ADPribose → AMP + 2 H+ + ribose-5-phosphate  (cytosol)
   Genes: ACZ81_RS07115 and ACZ81_RS02940
   Rhea 10413, 10415; KEGG R01054; MetaNetX MNXR106807

39. 2'-Deoxyadenosine 5'-diphosphate:oxidized-thioredoxin 2'-oxidoreductase (rxn05231_c0), EC 1.17.4.1
   ADP + trdrd → H2O + dADP + trdox  (cytosol)
   Genes: ACZ81_RS10705 or ACZ81_RS10700
   Rhea 28037, 28036; KEGG R02017; MetaNetX MNXR104060

40. ATP:dAMP phosphotransferase (rxn01127_c0), EC 2.7.4.11, 2.7.4.3
   ATP + H+ + dAMP ⇌ ADP + dADP  (cytosol)
   Genes: ACZ81_RS12780
   Rhea 23103; KEGG R01547; MetaNetX MNXR96117

41. dATP:pyruvate 2-O-phosphotransferase (rxn00840_c0), EC 2.7.1.40
   Pyruvate + dATP ⇌ Phosphoenolpyruvate + H+ + dADP  (cytosol)
   Genes: ACZ81_RS11765
   Rhea 30730; KEGG R01138; MetaNetX MNXR97145

42. dGTP:pyruvate 2-O-phosphotransferase (rxn01354_c0), EC 2.7.1.40
   Pyruvate + dGTP ⇌ Phosphoenolpyruvate + H+ + dGDP  (cytosol)
   Genes: ACZ81_RS11765
   Rhea 30794; KEGG R01858; MetaNetX MNXR95613

43. ATP:(d)GMP phosphotransferase (rxn01509_c0), EC 2.7.4.12, 2.7.4.8
   ATP + H+ + dGMP ⇌ ADP + dGDP  (cytosol)
   Genes: ACZ81_RS00535
   Rhea 12698, 12700; KEGG R02090; MetaNetX MNXR97320

44. ATP:dGDP phosphotransferase (rxn01353_c0), EC 2.7.4.6
   ATP + dGDP ⇌ ADP + dGTP  (cytosol)
   Genes: ACZ81_RS13495
   Rhea 27691, 27693; KEGG R01857; MetaNetX MNXR96118

45. dGTP triphosphohydrolase (rxn01352_c0), EC 3.1.5.1
   H2O + dGTP ⇌ Deoxyguanosine + Triphosphate  (cytosol)
   Genes: ACZ81_RS11250
   Rhea 15194, 15196; KEGG R01856; MetaNetX MNXR102057

46. 2'-Deoxyguanosine 5'-triphosphate diphosphohydrolase (rxn01351_c0), EC 3.6.1.-, 3.6.1.19
   H2O + dGTP → PPi + 2 H+ + dGMP  (cytosol)
   Genes: ACZ81_RS03565
   Rhea 28365; KEGG R01855; MetaNetX MNXR102049

47. 2'-Deoxyguanosine 5'-monophosphate phosphohydrolase (rxn01445_c0), EC 3.1.3.5
   H2O + dGMP → Phosphate + Deoxyguanosine  (cytosol)
   Genes: ACZ81_RS03135 or (ACZ81_RS04010 and ACZ81_RS02275)
   Rhea 29382; KEGG R01968; MetaNetX MNXR102038

48. ATP:dADP phosphotransferase (rxn00839_c0), EC 2.7.4.6
   ATP + dADP ⇌ ADP + dATP  (cytosol)
   Genes: ACZ81_RS13495
   Rhea 27677, 27675; KEGG R01137; MetaNetX MNXR101940

49. ATP:sulfate adenylyltransferase (rxn00379_c0), EC 2.7.7.4
   ATP + Sulfate ⇌ PPi + APS  (cytosol)
   Genes: ACZ81_RS06080 and ACZ81_RS06095
   Rhea 18136; KEGG R00529; MetaNetX MNXR104240

50. ATP:adenylylsulfate 3'-phosphotransferase (rxn00361_c0), EC 2.7.1.25
   ATP + APS → ADP + 3-phosphoadenylylsulfate + H+  (cytosol)
   Genes: ACZ81_RS06080 or ACZ81_RS06090
   KEGG R00509; MetaNetX MNXR95159

51. GTP:pyruvate 2-O-phosphotransferase (rxn00304_c0), EC 2.7.1.40
   Pyruvate + GTP → GDP + Phosphoenolpyruvate + H+  (cytosol)
   Genes: ACZ81_RS11765
   Rhea 30298; KEGG R00430; MetaNetX MNXR100460

52. ATP:GTP 3'-diphosphotransferase (rxn00303_c0), EC 2.7.6.5
   ATP + GTP → AMP + 2 H+ + Guanosine 5'-triphosphate,3'-diphosphate  (cytosol)
   Genes: ACZ81_RS03560 or ACZ81_RS00545
   Rhea 22091, 22089; KEGG R00429; MetaNetX MNXR100457

53. Guanosine 3'-diphosphate 5'-triphosphate 5'-phosphohydrolase (rxn02449_c0), EC 3.6.1.11, 3.6.1.40
   H2O + Guanosine 5'-triphosphate,3'-diphosphate → Phosphate + H+ + Guanosine 3',5'-bis(diphosphate)  (cytosol)
   Genes: ACZ81_RS02275
   Rhea 13076, 13074; KEGG R03409; MetaNetX MNXR100099

54. guanosine-3',5'-bis(diphosphate) 3'-diphosphohydrolase (rxn00242_c0), EC 3.1.7.2
   H2O + Guanosine 3',5'-bis(diphosphate) → PPi + GDP  (cytosol)
   Genes: ACZ81_RS00545
   Rhea 14256, 14254; KEGG R00336; MetaNetX MNXR103109

55. ATP diphosphate-lyase (cyclizing; 3',5'-cyclic-AMP-forming) (rxn00065_c0), EC 4.6.1.1
   ATP → PPi + H+ + cAMP  (cytosol)
   Genes: ACZ81_RS14140 and ACZ81_RS01835
   Rhea 15390, 15392; KEGG R00089; MetaNetX MNXR95444

56. Adenosine 3',5'-phosphate 5'-nucleotidohydrolase (rxn00140_c0), EC 3.1.4.17, 3.1.4.53
   H2O + cAMP ⇌ AMP + H+  (cytosol)
   Genes: ACZ81_RS02950
   Rhea 25280, 25278; KEGG R00191; MetaNetX MNXR95886

57. GTP phosphohydrolase (vesicle-releasing) (rxn00241_c0), EC 3.6.5.3, 3.6.5.6, 3.6.1.5, 3.6.5.4, 3.6.1.15, 3.6.5.2, 3.6.5.5, 3.6.5.1
   H2O + GTP → Phosphate + GDP + H+  (cytosol)
   Genes: ACZ81_RS02185
   Rhea 19670, 19672; KEGG R00335; MetaNetX MNXR102043

58. 2'-Deoxyadenosine 5'-monophosphate phosphohydrolase (rxn01507_c0), EC 3.1.3.5
   H2O + dAMP → Phosphate + Deoxyadenosine  (cytosol)
   Genes: ACZ81_RS03135 or (ACZ81_RS04010 and ACZ81_RS02275)
   Rhea 29374; KEGG R02088; MetaNetX MNXR102036

59. Deoxyadenosine aminohydrolase (rxn01858_c0), EC 3.5.4.4
   H2O + H+ + Deoxyadenosine → NH3 + Deoxyinosine  (cytosol)
   Genes: ACZ81_RS14300 and ACZ81_RS15165 and ACZ81_RS07870 and ACZ81_RS07830
   Rhea 28193; KEGG R02556; MetaNetX MNXR97076

60. GTP diphosphohydrolase (diphosphate-forming) (rxn00301_c0), EC 3.6.1.8, 3.6.1.19
   H2O + GTP → PPi + 2 H+ + GMP  (cytosol)
   Genes: ACZ81_RS03565
   Rhea 29394; KEGG R00426; MetaNetX MNXR102052

61. 2'-Deoxyguanosine 5'-diphosphate:oxidized-thioredoxin 2'-oxidoreductase (rxn05233_c0), EC 1.17.4.1
   GDP + trdrd → H2O + dGDP + trdox  (cytosol)
   Genes: (ACZ81_RS02285 and ACZ81_RS10785 and ACZ81_RS06245) or (ACZ81_RS10700 and ACZ81_RS10705)
   Rhea 28032, 28033; KEGG R02019; MetaNetX MNXR104062

62. ATP diphosphohydrolase (diphosphate-forming) (rxn00063_c0), EC 3.6.1.8
   H2O + ATP → PPi + AMP + 2 H+  (cytosol)
   Genes: ACZ81_RS03565
   Rhea 14248, 14246; KEGG R00087; MetaNetX MNXR102054

63. 5-Hydroxyisourate amidohydrolase (rxn04453_c0), EC 3.5.2.17
   H2O + 5-Hydroxyisourate → H+ + 5-Hydroxy-2-oxo-4-ureido-2,5-dihydro-1H-imidazole-5-carboxylate  (cytosol)
   Genes: ACZ81_RS07785
   Rhea 23739, 23737; KEGG R06601; MetaNetX MNXR100652

64. 5-hydroxy-2-oxo-4-ureido-2,5-dihydro-1H-imidazole-5-carboxylate carboxy-lyase [(S)-allantoin-forming] (rxn24134_c0), EC 4.1.1.97
   H+ + 5-Hydroxy-2-oxo-4-ureido-2,5-dihydro-1H-imidazole-5-carboxylate → CO2 + (S)-(+)-allantoin  (cytosol)
   Genes: ACZ81_RS07790
   Rhea 26302; KEGG R06604

65. rxn04457 (rxn04457_c0)
   5-Hydroxy-2-oxo-4-ureido-2,5-dihydro-1H-imidazole-5-carboxylate → CO2 + (R)-Allantoin  (cytosol)
   KEGG R06605; MetaNetX MNXR110387

66. allantoate amidinohydrolase (decarboxylating) (rxn01747_c0), EC 3.5.3.9
   H2O + 2 H+ + Allantoate → CO2 + NH3 + Ureidoglycine  (cytosol)
   Genes: ACZ81_RS07880
   Rhea 27488, 27486; KEGG R02423; MetaNetX MNXR107497

67. Ureidoglycine aminohydrolase (rxn03842_c0), EC 3.5.3.-, 3.5.3.26
   H2O + Ureidoglycine ⇌ NH3 + Ureidoglycolate  (cytosol)
   Genes: ACZ81_RS07880
   Rhea 25242, 25244; KEGG R05554; MetaNetX MNXR109676, MNXR142077

68. ATP:dIDP phosphotransferase (rxn02517_c0), EC 2.7.4.6
   ATP + dIDP ⇌ ADP + dITP  (cytosol)
   Genes: ACZ81_RS13495
   Rhea 30942; KEGG R03530; MetaNetX MNXR101934

69. 2'-Deoxyinosine-5'-triphosphate pyrophosphohydrolase (rxn02518_c0), EC 3.6.1.-, 3.6.1.19
   H2O + dITP → PPi + 2 H+ + dIMP  (cytosol)
   Genes: ACZ81_RS04510
   Rhea 28343, 28345; KEGG R03531; MetaNetX MNXR102050

70. ATP hydrolysis (rxn00062_c0), EC 3.6.3.37, 3.6.3.50, 3.6.4.4, 3.6.3.27, 3.6.3.6, 3.6.3.17, 3.6.4.12, 3.6.3.33, 3.6.3.12, 3.6.3.11, 3.6.3.26, 3.6.4.13, 3.6.3.24, 3.6.3.49, 3.6.3.42, 3.6.3.34, 3.6.3.43, 3.6.3.3, 3.6.3.30, 3.6.4.11, 3.6.3.47, 3.6.4.2, 3.6.3.48, 3.6.1.8, 3.6.3.29, 3.6.1.5, 3.6.3.15, 3.6.3.51, 3.6.4.8, 3.6.1.15, 3.6.3.44, 3.6.4.6, 3.6.4.1, 3.6.3.21, 3.6.3.40, 3.6.3.52, 3.6.4.7, 3.6.3.23, 3.6.4.3, 3.6.3.18, 3.6.3.25, 3.6.3.32, 3.6.3.46, 3.6.4.10, 3.6.3.4, 3.6.3.53, 3.6.3.8, 3.6.3.1, 3.6.3.41, 3.6.4.9, 3.6.3.19, 3.6.3.10, 3.6.1.3, 3.6.4.5, 3.6.3.28, 3.6.3.22, 3.6.3.2, 3.6.3.54, 3.6.3.7, 3.6.3.39, 3.6.3.5, 3.6.3.20, 3.6.3.16, 3.6.3.14, 3.6.3.9, 3.6.3.55, 3.6.3.36, 3.6.3.38, 3.6.3.35, 3.6.3.31
   ATP + H2O → ADP + Phosphate + H+  (cytosol)
   Rhea 20624, 24129; KEGG R10531, R00086; MetaNetX MNXR101362, MNXR104655

71. Inosine 5'-triphosphate pyrophosphohydrolase (rxn00514_c0), EC 3.6.1.-, 3.6.1.19, 3.6.1.8
   H2O + ITP → PPi + 2 H+ + IMP  (cytosol)
   Genes: ACZ81_RS04510
   Rhea 29402, 29400; KEGG R00720; MetaNetX MNXR102056

72. ATP:IDP phosphotransferase (rxn00515_c0), EC 2.7.4.6
   ATP + IDP ⇌ ADP + ITP  (cytosol)
   Genes: ACZ81_RS13495
   Rhea 30350; KEGG R00722; MetaNetX MNXR101941

73. ITP phosphohydrolase (rxn00513_c0), EC 3.6.1.-, 3.6.1.5, 3.6.1.15
   H2O + ITP → Phosphate + H+ + IDP  (cytosol)
   Genes: ACZ81_RS19355 or ACZ81_RS19355
   Rhea 28333, 28331; KEGG R00719; MetaNetX MNXR100892